A KEGG organism pathway
Organism: Salinimonas iocasae (Prokaryotes > Bacteria > other Gammaproteobacteria > Salinimonas)
Genes are placed on KEGG's reference pathway by orthology. The organism may not use every step.

Reaction sequence 1:
Step 1: Acetyl-[acyl-carrier protein] + Malonyl-[acyl-carrier protein] => Acetoacetyl-[acp]. Acetyl-[acyl-carrier protein] + Malonyl-[acyl-carrier protein] <=> Acetoacetyl-[acp] + CO2 + Acyl-carrier protein (R04355, EC 2.3.1.179, 2.3.1.41). Catalysed by 3-oxoacyl-[acyl-carrier-protein] synthase I: fabB (FBQ74_06510); 3-oxoacyl-[acyl-carrier-protein] synthase II: fabF (FBQ74_09745).
Step 2: Acetoacetyl-[acp] => (3R)-3-Hydroxybutanoyl-[acyl-carrier protein]. (3R)-3-Hydroxybutanoyl-[acyl-carrier protein] + NADP+ <=> Acetoacetyl-[acp] + NADPH + H+ (R04533, EC 1.1.1.100). Catalysed by 3-oxoacyl-[acyl-carrier protein] reductase: fabG (FBQ74_09755).
Step 3: (3R)-3-Hydroxybutanoyl-[acyl-carrier protein] => But-2-enoyl-[acyl-carrier protein]. (3R)-3-Hydroxybutanoyl-[acyl-carrier protein] <=> But-2-enoyl-[acyl-carrier protein] + H2O (R04428, EC 4.2.1.59). Catalysed by 3-hydroxyacyl-[acyl-carrier protein] dehydratase / trans-2-decenoyl-[acyl-carrier protein] isomerase: fabA (FBQ74_08215); 3-hydroxyacyl-[acyl-carrier-protein] dehydratase: fabZ (FBQ74_12895).
Step 4: But-2-enoyl-[acyl-carrier protein] => Butyryl-[acp]. Butyryl-[acp] + NAD+ <=> But-2-enoyl-[acyl-carrier protein] + NADH + H+ (R04429, EC 1.3.1.9). Catalysed by enoyl-[acyl-carrier protein] reductase / trans-2-enoyl-CoA reductase (NAD+): FBQ74_02750.
Step 5: Butyryl-[acp] + Malonyl-[acyl-carrier protein] => 3-Oxohexanoyl-[acp]. Butyryl-[acp] + Malonyl-[acyl-carrier protein] <=> 3-Oxohexanoyl-[acp] + CO2 + Acyl-carrier protein (R04952, EC 2.3.1.179, 2.3.1.41). Catalysed by 3-oxoacyl-[acyl-carrier-protein] synthase I: fabB; 3-oxoacyl-[acyl-carrier-protein] synthase II: fabF.
Step 6: 3-Oxohexanoyl-[acp] => (3R)-3-Hydroxyhexanoyl-[acyl-carrier protein]. (3R)-3-Hydroxyhexanoyl-[acyl-carrier protein] + NADP+ <=> 3-Oxohexanoyl-[acp] + NADPH + H+ (R04953, EC 1.1.1.100). Catalysed by 3-oxoacyl-[acyl-carrier protein] reductase: fabG.
Step 7: (3R)-3-Hydroxyhexanoyl-[acyl-carrier protein] => trans-Hex-2-enoyl-[acp]. (3R)-3-Hydroxyhexanoyl-[acyl-carrier protein] <=> trans-Hex-2-enoyl-[acp] + H2O (R04954, EC 4.2.1.59). Catalysed by 3-hydroxyacyl-[acyl-carrier protein] dehydratase / trans-2-decenoyl-[acyl-carrier protein] isomerase: fabA; 3-hydroxyacyl-[acyl-carrier-protein] dehydratase: fabZ.
Step 8: trans-Hex-2-enoyl-[acp] => Hexanoyl-[acp]. Hexanoyl-[acp] + NAD+ <=> trans-Hex-2-enoyl-[acp] + NADH + H+ (R04955, EC 1.3.1.9). Catalysed by enoyl-[acyl-carrier protein] reductase / trans-2-enoyl-CoA reductase (NAD+): FBQ74_02750.
Step 9: Hexanoyl-[acp] + Malonyl-[acyl-carrier protein] => 3-Oxooctanoyl-[acp]. Hexanoyl-[acp] + Malonyl-[acyl-carrier protein] <=> 3-Oxooctanoyl-[acp] + CO2 + Acyl-carrier protein (R04957, EC 2.3.1.179, 2.3.1.41). Catalysed by 3-oxoacyl-[acyl-carrier-protein] synthase I: fabB; 3-oxoacyl-[acyl-carrier-protein] synthase II: fabF.
Step 10: 3-Oxooctanoyl-[acp] => (3R)-3-Hydroxyoctanoyl-[acyl-carrier protein]. (3R)-3-Hydroxyoctanoyl-[acyl-carrier protein] + NADP+ <=> 3-Oxooctanoyl-[acp] + NADPH + H+ (R04536, EC 1.1.1.100). Catalysed by 3-oxoacyl-[acyl-carrier protein] reductase: fabG.
Step 11: (3R)-3-Hydroxyoctanoyl-[acyl-carrier protein] => trans-Oct-2-enoyl-[acp]. (3R)-3-Hydroxyoctanoyl-[acyl-carrier protein] <=> trans-Oct-2-enoyl-[acp] + H2O (R04537, EC 4.2.1.59). Catalysed by 3-hydroxyacyl-[acyl-carrier protein] dehydratase / trans-2-decenoyl-[acyl-carrier protein] isomerase: fabA; 3-hydroxyacyl-[acyl-carrier-protein] dehydratase: fabZ.
Step 12: trans-Oct-2-enoyl-[acp] => Octanoyl-[acp]. Octanoyl-[acp] + NAD+ <=> trans-Oct-2-enoyl-[acp] + NADH + H+ (R04958, EC 1.3.1.9). Catalysed by enoyl-[acyl-carrier protein] reductase / trans-2-enoyl-CoA reductase (NAD+): FBQ74_02750.
Step 13: Octanoyl-[acp] + Malonyl-[acyl-carrier protein] => 3-Oxodecanoyl-[acp]. Octanoyl-[acp] + Malonyl-[acyl-carrier protein] <=> 3-Oxodecanoyl-[acp] + CO2 + Acyl-carrier protein (R04960, EC 2.3.1.179, 2.3.1.41). Catalysed by 3-oxoacyl-[acyl-carrier-protein] synthase I: fabB; 3-oxoacyl-[acyl-carrier-protein] synthase II: fabF.
Step 14: 3-Oxodecanoyl-[acp] => (3R)-3-Hydroxydecanoyl-[acyl-carrier protein]. (3R)-3-Hydroxydecanoyl-[acyl-carrier protein] + NADP+ <=> 3-Oxodecanoyl-[acp] + NADPH (R04534, EC 1.1.1.100). Catalysed by 3-oxoacyl-[acyl-carrier protein] reductase: fabG.
Step 15: (3R)-3-Hydroxydecanoyl-[acyl-carrier protein] => trans-Dec-2-enoyl-[acp]. (3R)-3-Hydroxydecanoyl-[acyl-carrier protein] <=> trans-Dec-2-enoyl-[acp] + H2O (R04535, EC 4.2.1.59). Catalysed by 3-hydroxyacyl-[acyl-carrier protein] dehydratase / trans-2-decenoyl-[acyl-carrier protein] isomerase: fabA; 3-hydroxyacyl-[acyl-carrier-protein] dehydratase: fabZ.
Step 16: trans-Dec-2-enoyl-[acp] => Decanoyl-[acp]. Decanoyl-[acp] + NAD+ <=> trans-Dec-2-enoyl-[acp] + NADH + H+ (R04961, EC 1.3.1.9). Catalysed by enoyl-[acyl-carrier protein] reductase / trans-2-enoyl-CoA reductase (NAD+): FBQ74_02750.
Step 17: Decanoyl-[acp] + Malonyl-[acyl-carrier protein] => 3-Oxododecanoyl-[acp]. Decanoyl-[acp] + Malonyl-[acyl-carrier protein] <=> 3-Oxododecanoyl-[acp] + CO2 + Acyl-carrier protein (R04963, EC 2.3.1.179, 2.3.1.41). Catalysed by 3-oxoacyl-[acyl-carrier-protein] synthase I: fabB; 3-oxoacyl-[acyl-carrier-protein] synthase II: fabF.
Step 18: 3-Oxododecanoyl-[acp] => (3R)-3-Hydroxydodecanoyl-[acyl-carrier protein]. (3R)-3-Hydroxydodecanoyl-[acyl-carrier protein] + NADP+ <=> 3-Oxododecanoyl-[acp] + NADPH + H+ (R04964, EC 1.1.1.100). Catalysed by 3-oxoacyl-[acyl-carrier protein] reductase: fabG.
Step 19: (3R)-3-Hydroxydodecanoyl-[acyl-carrier protein] => trans-Dodec-2-enoyl-[acp]. (3R)-3-Hydroxydodecanoyl-[acyl-carrier protein] <=> trans-Dodec-2-enoyl-[acp] + H2O (R04965, EC 4.2.1.59). Catalysed by 3-hydroxyacyl-[acyl-carrier protein] dehydratase / trans-2-decenoyl-[acyl-carrier protein] isomerase: fabA; 3-hydroxyacyl-[acyl-carrier-protein] dehydratase: fabZ.
Step 20: trans-Dodec-2-enoyl-[acp] => Dodecanoyl-[acyl-carrier protein]. Dodecanoyl-[acyl-carrier protein] + NAD+ <=> trans-Dodec-2-enoyl-[acp] + NADH + H+ (R04724, EC 1.3.1.9). Catalysed by enoyl-[acyl-carrier protein] reductase / trans-2-enoyl-CoA reductase (NAD+): FBQ74_02750.
Step 21: Dodecanoyl-[acyl-carrier protein] + Malonyl-[acyl-carrier protein] => 3-Oxotetradecanoyl-[acp]. Dodecanoyl-[acyl-carrier protein] + Malonyl-[acyl-carrier protein] <=> 3-Oxotetradecanoyl-[acp] + CO2 + Acyl-carrier protein (R04726, EC 2.3.1.179, 2.3.1.41). Catalysed by 3-oxoacyl-[acyl-carrier-protein] synthase I: fabB; 3-oxoacyl-[acyl-carrier-protein] synthase II: fabF.
Step 22: 3-Oxotetradecanoyl-[acp] => (3R)-3-Hydroxytetradecanoyl-[acyl-carrier protein]. (3R)-3-Hydroxytetradecanoyl-[acyl-carrier protein] + NADP+ <=> 3-Oxotetradecanoyl-[acp] + NADPH + H+ (R04566, EC 1.1.1.100). Catalysed by 3-oxoacyl-[acyl-carrier protein] reductase: fabG.
Step 23: (3R)-3-Hydroxytetradecanoyl-[acyl-carrier protein] => trans-Tetradec-2-enoyl-[acp]. (3R)-3-Hydroxytetradecanoyl-[acyl-carrier protein] <=> trans-Tetradec-2-enoyl-[acp] + H2O (R04568, EC 4.2.1.59). Catalysed by 3-hydroxyacyl-[acyl-carrier protein] dehydratase / trans-2-decenoyl-[acyl-carrier protein] isomerase: fabA; 3-hydroxyacyl-[acyl-carrier-protein] dehydratase: fabZ.
Step 24: trans-Tetradec-2-enoyl-[acp] => Tetradecanoyl-[acp]. Tetradecanoyl-[acp] + NAD+ <=> trans-Tetradec-2-enoyl-[acp] + NADH + H+ (R04966, EC 1.3.1.9). Catalysed by enoyl-[acyl-carrier protein] reductase / trans-2-enoyl-CoA reductase (NAD+): FBQ74_02750.
Step 25: Tetradecanoyl-[acp] + Malonyl-[acyl-carrier protein] => 3-Oxohexadecanoyl-[acp]. Tetradecanoyl-[acp] + Malonyl-[acyl-carrier protein] <=> 3-Oxohexadecanoyl-[acp] + CO2 + Acyl-carrier protein (R04968, EC 2.3.1.179, 2.3.1.41). Catalysed by 3-oxoacyl-[acyl-carrier-protein] synthase I: fabB; 3-oxoacyl-[acyl-carrier-protein] synthase II: fabF.
Step 26: 3-Oxohexadecanoyl-[acp] => (3R)-3-Hydroxypalmitoyl-[acyl-carrier protein]. (3R)-3-Hydroxypalmitoyl-[acyl-carrier protein] + NADP+ <=> 3-Oxohexadecanoyl-[acp] + NADPH + H+ (R04543, EC 1.1.1.100). Catalysed by 3-oxoacyl-[acyl-carrier protein] reductase: fabG.
Step 27: (3R)-3-Hydroxypalmitoyl-[acyl-carrier protein] => trans-Hexadec-2-enoyl-[acp]. (3R)-3-Hydroxypalmitoyl-[acyl-carrier protein] <=> trans-Hexadec-2-enoyl-[acp] + H2O (R04544, EC 4.2.1.59). Catalysed by 3-hydroxyacyl-[acyl-carrier protein] dehydratase / trans-2-decenoyl-[acyl-carrier protein] isomerase: fabA; 3-hydroxyacyl-[acyl-carrier-protein] dehydratase: fabZ.
Step 28: trans-Hexadec-2-enoyl-[acp] => Hexadecanoyl-[acp]. Hexadecanoyl-[acp] + NAD+ <=> trans-Hexadec-2-enoyl-[acp] + NADH + H+ (R04969, EC 1.3.1.9). Catalysed by enoyl-[acyl-carrier protein] reductase / trans-2-enoyl-CoA reductase (NAD+): FBQ74_02750.

Reaction sequence 2 (genes listed for only part of it):
Step 1: Palmitoyl-CoA => trans-Hexadec-2-enoyl-CoA. Palmitoyl-CoA + FAD <=> trans-Hexadec-2-enoyl-CoA + FADH2 (R01279, EC 1.3.8.7, 1.3.99.-). Catalysed by acyl-CoA dehydrogenase: FBQ74_07000; acyl-CoA dehydrogenase: FBQ74_05005, FBQ74_07700.
Step 2: trans-Hexadec-2-enoyl-CoA <=> (S)-3-Hydroxyhexadecanoyl-CoA. (S)-3-Hydroxyhexadecanoyl-CoA <=> trans-Hexadec-2-enoyl-CoA + H2O (R04738, EC 4.2.1.17). Catalysed by 3-hydroxyacyl-CoA dehydrogenase / enoyl-CoA hydratase / 3-hydroxybutyryl-CoA epimerase: fadJ (FBQ74_11770); 3-hydroxyacyl-CoA dehydrogenase / enoyl-CoA hydratase / 3-hydroxybutyryl-CoA epimerase / enoyl-CoA isomerase: fadB (FBQ74_14845).
Step 3: (S)-3-Hydroxyhexadecanoyl-CoA <=> 3-Oxopalmitoyl-CoA. (S)-3-Hydroxyhexadecanoyl-CoA + NAD+ <=> 3-Oxopalmitoyl-CoA + NADH + H+ (R04737, EC 1.1.1.35). Catalysed by 3-hydroxyacyl-CoA dehydrogenase / enoyl-CoA hydratase / 3-hydroxybutyryl-CoA epimerase: fadJ; 3-hydroxyacyl-CoA dehydrogenase / enoyl-CoA hydratase / 3-hydroxybutyryl-CoA epimerase / enoyl-CoA isomerase: fadB.
Step 4: 3-Oxopalmitoyl-CoA <=> Tetradecanoyl-CoA + Acetyl-CoA. Tetradecanoyl-CoA + Acetyl-CoA <=> CoA + 3-Oxopalmitoyl-CoA (R03991, EC 2.3.1.16). Catalysed by acetyl-CoA acyltransferase: fadI (FBQ74_11775), fadA (FBQ74_14850).
Step 5: Tetradecanoyl-CoA => trans-Tetradec-2-enoyl-CoA. Tetradecanoyl-CoA + FAD <=> trans-Tetradec-2-enoyl-CoA + FADH2 (R03990, EC 1.3.8.7, 1.3.99.-). Catalysed by acyl-CoA dehydrogenase: FBQ74_07000; acyl-CoA dehydrogenase: FBQ74_05005, FBQ74_07700.
Step 6: trans-Tetradec-2-enoyl-CoA <=> (S)-3-Hydroxytetradecanoyl-CoA. (S)-3-Hydroxytetradecanoyl-CoA <=> trans-Tetradec-2-enoyl-CoA + H2O (R04740, EC 4.2.1.17). Catalysed by 3-hydroxyacyl-CoA dehydrogenase / enoyl-CoA hydratase / 3-hydroxybutyryl-CoA epimerase: fadJ; 3-hydroxyacyl-CoA dehydrogenase / enoyl-CoA hydratase / 3-hydroxybutyryl-CoA epimerase / enoyl-CoA isomerase: fadB.
Step 7: (S)-3-Hydroxytetradecanoyl-CoA <=> 3-Oxotetradecanoyl-CoA. (S)-3-Hydroxytetradecanoyl-CoA + NAD+ <=> 3-Oxotetradecanoyl-CoA + NADH (R04739, EC 1.1.1.35). Catalysed by 3-hydroxyacyl-CoA dehydrogenase / enoyl-CoA hydratase / 3-hydroxybutyryl-CoA epimerase: fadJ; 3-hydroxyacyl-CoA dehydrogenase / enoyl-CoA hydratase / 3-hydroxybutyryl-CoA epimerase / enoyl-CoA isomerase: fadB.
Step 8: 3-Oxotetradecanoyl-CoA <=> Lauroyl-CoA + Acetyl-CoA. Lauroyl-CoA + Acetyl-CoA <=> CoA + 3-Oxotetradecanoyl-CoA (R03858, EC 2.3.1.16). Catalysed by acetyl-CoA acyltransferase: fadI, fadA.
Step 9: Lauroyl-CoA => 2-trans-Dodecenoyl-CoA. Lauroyl-CoA + FAD <=> 2-trans-Dodecenoyl-CoA + FADH2 (R03857, EC 1.3.8.7, 1.3.99.-). Catalysed by acyl-CoA dehydrogenase: FBQ74_07000; acyl-CoA dehydrogenase: FBQ74_05005, FBQ74_07700.
Step 10: 2-trans-Dodecenoyl-CoA <=> (S)-3-Hydroxydodecanoyl-CoA. (S)-3-Hydroxydodecanoyl-CoA <=> 2-trans-Dodecenoyl-CoA + H2O (R04170, EC 4.2.1.17). Catalysed by 3-hydroxyacyl-CoA dehydrogenase / enoyl-CoA hydratase / 3-hydroxybutyryl-CoA epimerase: fadJ; 3-hydroxyacyl-CoA dehydrogenase / enoyl-CoA hydratase / 3-hydroxybutyryl-CoA epimerase / enoyl-CoA isomerase: fadB.
Step 11: (S)-3-Hydroxydodecanoyl-CoA <=> 3-Oxododecanoyl-CoA. (S)-3-Hydroxydodecanoyl-CoA + NAD+ <=> 3-Oxododecanoyl-CoA + NADH + H+ (R04741, EC 1.1.1.35). Catalysed by 3-hydroxyacyl-CoA dehydrogenase / enoyl-CoA hydratase / 3-hydroxybutyryl-CoA epimerase: fadJ; 3-hydroxyacyl-CoA dehydrogenase / enoyl-CoA hydratase / 3-hydroxybutyryl-CoA epimerase / enoyl-CoA isomerase: fadB.
Step 12: 3-Oxododecanoyl-CoA <=> Decanoyl-CoA + Acetyl-CoA. Decanoyl-CoA + Acetyl-CoA <=> CoA + 3-Oxododecanoyl-CoA (R04742, EC 2.3.1.16). Catalysed by acetyl-CoA acyltransferase: fadI, fadA.
Step 13: Decanoyl-CoA => trans-Dec-2-enoyl-CoA. Decanoyl-CoA + FAD <=> trans-Dec-2-enoyl-CoA + FADH2 (R04754, EC 1.3.8.7, 1.3.99.-). Catalysed by acyl-CoA dehydrogenase: FBQ74_07000; acyl-CoA dehydrogenase: FBQ74_05005, FBQ74_07700.
Step 14: trans-Dec-2-enoyl-CoA <=> (S)-Hydroxydecanoyl-CoA. (S)-Hydroxydecanoyl-CoA <=> trans-Dec-2-enoyl-CoA + H2O (R04744, EC 4.2.1.17). Catalysed by 3-hydroxyacyl-CoA dehydrogenase / enoyl-CoA hydratase / 3-hydroxybutyryl-CoA epimerase: fadJ; 3-hydroxyacyl-CoA dehydrogenase / enoyl-CoA hydratase / 3-hydroxybutyryl-CoA epimerase / enoyl-CoA isomerase: fadB.
Step 15: (S)-Hydroxydecanoyl-CoA <=> 3-Oxodecanoyl-CoA. Reaction R04743. No gene is listed for this step.
Step 16: 3-Oxodecanoyl-CoA <=> Octanoyl-CoA + Acetyl-CoA. Octanoyl-CoA + Acetyl-CoA <=> CoA + 3-Oxodecanoyl-CoA (R03778, EC 2.3.1.16). Catalysed by acetyl-CoA acyltransferase: fadI, fadA.
Step 17: Octanoyl-CoA => trans-Oct-2-enoyl-CoA. Octanoyl-CoA + FAD <=> trans-Oct-2-enoyl-CoA + FADH2 (R03777, EC 1.3.8.7, 1.3.99.-). Catalysed by acyl-CoA dehydrogenase: FBQ74_07000; acyl-CoA dehydrogenase: FBQ74_05005, FBQ74_07700.
Step 18: trans-Oct-2-enoyl-CoA <=> (S)-3-Hydroxyoctanoyl-CoA. (S)-3-Hydroxyoctanoyl-CoA <=> trans-Oct-2-enoyl-CoA + H2O (R04746, EC 4.2.1.17). Catalysed by 3-hydroxyacyl-CoA dehydrogenase / enoyl-CoA hydratase / 3-hydroxybutyryl-CoA epimerase: fadJ; 3-hydroxyacyl-CoA dehydrogenase / enoyl-CoA hydratase / 3-hydroxybutyryl-CoA epimerase / enoyl-CoA isomerase: fadB.
Step 19: (S)-3-Hydroxyoctanoyl-CoA <=> 3-Oxooctanoyl-CoA. (S)-3-Hydroxyoctanoyl-CoA + NAD+ <=> 3-Oxooctanoyl-CoA + NADH + H+ (R04745, EC 1.1.1.35). Catalysed by 3-hydroxyacyl-CoA dehydrogenase / enoyl-CoA hydratase / 3-hydroxybutyryl-CoA epimerase: fadJ; 3-hydroxyacyl-CoA dehydrogenase / enoyl-CoA hydratase / 3-hydroxybutyryl-CoA epimerase / enoyl-CoA isomerase: fadB.
Step 20: 3-Oxooctanoyl-CoA <=> Hexanoyl-CoA + Acetyl-CoA. Hexanoyl-CoA + Acetyl-CoA <=> CoA + 3-Oxooctanoyl-CoA (R04747, EC 2.3.1.16). Catalysed by acetyl-CoA acyltransferase: fadI, fadA.
Step 21: Hexanoyl-CoA => trans-Hex-2-enoyl-CoA. Hexanoyl-CoA + FAD <=> trans-Hex-2-enoyl-CoA + FADH2 (R04751, EC 1.3.8.7, 1.3.99.-). Catalysed by acyl-CoA dehydrogenase: FBQ74_07000; acyl-CoA dehydrogenase: FBQ74_05005, FBQ74_07700.
Step 22: trans-Hex-2-enoyl-CoA <=> (S)-Hydroxyhexanoyl-CoA. (S)-Hydroxyhexanoyl-CoA <=> trans-Hex-2-enoyl-CoA + H2O (R04749, EC 4.2.1.17). Catalysed by 3-hydroxyacyl-CoA dehydrogenase / enoyl-CoA hydratase / 3-hydroxybutyryl-CoA epimerase: fadJ; 3-hydroxyacyl-CoA dehydrogenase / enoyl-CoA hydratase / 3-hydroxybutyryl-CoA epimerase / enoyl-CoA isomerase: fadB.
Step 23: (S)-Hydroxyhexanoyl-CoA <=> 3-Oxohexanoyl-CoA. (S)-Hydroxyhexanoyl-CoA + NAD+ <=> 3-Oxohexanoyl-CoA + NADH + H+ (R04748, EC 1.1.1.35). Catalysed by 3-hydroxyacyl-CoA dehydrogenase / enoyl-CoA hydratase / 3-hydroxybutyryl-CoA epimerase: fadJ; 3-hydroxyacyl-CoA dehydrogenase / enoyl-CoA hydratase / 3-hydroxybutyryl-CoA epimerase / enoyl-CoA isomerase: fadB.
Step 24: 3-Oxohexanoyl-CoA <=> Butanoyl-CoA + Acetyl-CoA. Acetyl-CoA + Butanoyl-CoA <=> CoA + 3-Oxohexanoyl-CoA (R01177, EC 2.3.1.16, 2.3.1.9). Catalysed by acetyl-CoA C-acetyltransferase: FBQ74_10040; acetyl-CoA acyltransferase: fadI, fadA.
Step 25: Butanoyl-CoA <=> Crotonoyl-CoA. Butanoyl-CoA + FAD <=> FADH2 + Crotonoyl-CoA (R01175, EC 1.3.8.7, 1.3.99.-). Catalysed by acyl-CoA dehydrogenase: FBQ74_07000; acyl-CoA dehydrogenase: FBQ74_05005, FBQ74_07700.
Step 26: Crotonoyl-CoA <=> (S)-3-Hydroxybutanoyl-CoA. (S)-3-Hydroxybutanoyl-CoA <=> Crotonoyl-CoA + H2O (R03026, EC 4.2.1.17). Catalysed by 3-hydroxyacyl-CoA dehydrogenase / enoyl-CoA hydratase / 3-hydroxybutyryl-CoA epimerase: fadJ; 3-hydroxyacyl-CoA dehydrogenase / enoyl-CoA hydratase / 3-hydroxybutyryl-CoA epimerase / enoyl-CoA isomerase: fadB.
Step 27: (S)-3-Hydroxybutanoyl-CoA <=> Acetoacetyl-CoA. (S)-3-Hydroxybutanoyl-CoA + NAD+ <=> Acetoacetyl-CoA + NADH + H+ (R01975, EC 1.1.1.35). Catalysed by 3-hydroxyacyl-CoA dehydrogenase / enoyl-CoA hydratase / 3-hydroxybutyryl-CoA epimerase: fadJ; 3-hydroxyacyl-CoA dehydrogenase / enoyl-CoA hydratase / 3-hydroxybutyryl-CoA epimerase / enoyl-CoA isomerase: fadB.
Step 28: Acetoacetyl-CoA <=> Acetyl-CoA. 2 Acetyl-CoA <=> CoA + Acetoacetyl-CoA (R00238, EC 2.3.1.16, 2.3.1.9). Catalysed by acetyl-CoA C-acetyltransferase: FBQ74_10040; acetyl-CoA acyltransferase: fadI, fadA.

Reaction sequence 3 (genes listed for only part of it):
Step 1: Acetyl-CoA => Malonyl-CoA. ATP + Acetyl-CoA + HCO3- <=> ADP + Orthophosphate + Malonyl-CoA (R00742, EC 6.4.1.2). Catalysed by acetyl-CoA carboxylase, biotin carboxylase subunit: accC (FBQ74_16395); acetyl-CoA carboxylase carboxyl transferase subunit beta: FBQ74_06540; acetyl-CoA carboxylase biotin carboxyl carrier protein: FBQ74_16390.
Step 2: Malonyl-CoA => Malonyl-[acyl-carrier protein]. Malonyl-CoA + Acyl-carrier protein <=> CoA + Malonyl-[acyl-carrier protein] (R01626, EC 2.3.1.39). Catalysed by [acyl-carrier-protein] S-malonyltransferase: fabD (FBQ74_09760).
Step 3: From the substrate of step 1: Acetyl-CoA => Acetyl-[acyl-carrier protein]. Reaction R01624. No gene is listed for this step.
Step 4: Acetyl-[acyl-carrier protein] + Malonyl-[acyl-carrier protein] => Acetoacetyl-[acp]. Reaction R04355 (fabB, fabF), as in step 1 of reaction sequence 1.
Alternative to steps 3-4: Acetyl-CoA + Malonyl-[acyl-carrier protein] => Acetoacetyl-[acp]. Acetyl-CoA + Malonyl-[acyl-carrier protein] <=> Acetoacetyl-[acp] + CoA + CO2 (R10707, EC 2.3.1.180). Catalysed by 3-oxoacyl-[acyl-carrier-protein] synthase III: FBQ74_09765.

Further reactions:
Hexadecanoic acid => Palmitoyl-CoA. ATP + Hexadecanoic acid + CoA <=> AMP + Palmitoyl-CoA + Diphosphate (R01280, EC 6.2.1.3). Catalysed by long-chain-fatty-acid---CoA ligase: FBQ74_03500, fadD (FBQ74_06285), FBQ74_06905.
Hexadecanoyl-[acp] => 3-Oxostearoyl-[acp]. Hexadecanoyl-[acp] + Malonyl-[acyl-carrier protein] <=> 3-Oxostearoyl-[acp] + Acyl-carrier protein + CO2 (R07762, EC 2.3.1.179, 2.3.1.41). Catalysed by 3-oxoacyl-[acyl-carrier-protein] synthase I: fabB; 3-oxoacyl-[acyl-carrier-protein] synthase II: fabF.
3-Oxostearoyl-[acp] => (3R)-3-Hydroxyoctadecanoyl-[acyl-carrier protein]. 3-Oxostearoyl-[acp] + NADPH + H+ <=> (3R)-3-Hydroxyoctadecanoyl-[acyl-carrier protein] + NADP+ (R07763, EC 1.1.1.100). Catalysed by 3-oxoacyl-[acyl-carrier protein] reductase: fabG.
(3R)-3-Hydroxyoctadecanoyl-[acyl-carrier protein] => (2E)-Octadecenoyl-[acp]. (3R)-3-Hydroxyoctadecanoyl-[acyl-carrier protein] <=> (2E)-Octadecenoyl-[acp] + H2O (R07764, EC 2.3.1.-, 4.2.1.-). Catalysed by 3-hydroxyacyl-[acyl-carrier-protein] dehydratase: fabZ.
Links Stearoyl-CoA and Oleoyl-CoA. Stearoyl-CoA + 2 Ferrocytochrome b5 + Oxygen + 2 H+ <=> Oleoyl-CoA + 2 Ferricytochrome b5 + 2 H2O (R02222, EC 1.14.19.1). Catalysed by stearoyl-CoA desaturase (Delta-9 desaturase): FBQ74_03255.

Name of this pathway: Fatty acid metabolism - Salinimonas iocasae
KEGG pathway salk01212
Class: Pathway map

Modules complete in this genome:
beta-Oxidation, acyl-CoA synthesis (M00086)
Fatty acid biosynthesis, elongation (M00083)
beta-Oxidation (M00087)

Related pathways:
Citrate cycle (TCA cycle)
